A KEGG organism pathway
Organism: Hahella chejuensis (Prokaryotes > Bacteria > other Gammaproteobacteria > Hahella) (part 1 of 2)
Derived from the reference map by orthology, which does not show that the pathway is active here.

## Reaction sequence 1
(1) L-Glutamate => L-Glutamyl-tRNA(Glu). tRNA(Glu) + L-Glutamate + ATP <=> L-Glutamyl-tRNA(Glu) + Diphosphate + AMP (R05578, EC 6.1.1.17). Catalysed by glutamyl-tRNA synthetase: gltX (HCH_02111).
(2) L-Glutamyl-tRNA(Glu) => (S)-4-Amino-5-oxopentanoate. L-Glutamyl-tRNA(Glu) + NADPH + H+ <=> (S)-4-Amino-5-oxopentanoate + tRNA(Glu) + NADP+ (R04109, EC 1.2.1.70). Catalysed by glutamyl-tRNA reductase: hemA (HCH_01731).
(3) (S)-4-Amino-5-oxopentanoate => 5-Aminolevulinate. 5-Aminolevulinate <=> (S)-4-Amino-5-oxopentanoate (R02272, EC 5.4.3.8). Catalysed by glutamate-1-semialdehyde 2,1-aminomutase: HCH_04831, hemL (HCH_06248).
(4) 5-Aminolevulinate => Porphobilinogen. 2 5-Aminolevulinate <=> Porphobilinogen + 2 H2O (R00036, EC 4.2.1.24). Catalysed by porphobilinogen synthase: HCH_00650, HCH_01004.
(5) Porphobilinogen => Hydroxymethylbilane. 4 Porphobilinogen + H2O <=> Hydroxymethylbilane + 4 Ammonia (R00084, EC 2.5.1.61). Catalysed by hydroxymethylbilane synthase: hemC (HCH_00291).
(6) Hydroxymethylbilane => Uroporphyrinogen III. Hydroxymethylbilane <=> Uroporphyrinogen III + H2O (R03165, EC 4.2.1.75). Catalysed by uroporphyrinogen-III synthase: HCH_00290.
(7) Uroporphyrinogen III => Coproporphyrinogen III. Uroporphyrinogen III <=> Coproporphyrinogen III + 4 CO2 (R03197, EC 4.1.1.37). Catalysed by uroporphyrinogen decarboxylase: hemE (HCH_05963).
(8) Coproporphyrinogen III => Protoporphyrinogen IX. Coproporphyrinogen III + Oxygen <=> Protoporphyrinogen IX + 2 CO2 + 2 H2O (R03220, EC 1.3.3.3). Catalysed by coproporphyrinogen III oxidase: hemF (HCH_00036). Alternatively: Coproporphyrinogen III + 2 S-Adenosyl-L-methionine <=> Protoporphyrinogen IX + 2 CO2 + 2 L-Methionine + 2 5'-Deoxyadenosine (R06895, EC 1.3.98.3). Catalysed by oxygen-independent coproporphyrinogen III oxidase: hemN2 (HCH_02266).
(9) Protoporphyrinogen IX => Protoporphyrin. Protoporphyrinogen IX + 3 Acceptor <=> Protoporphyrin + 3 Reduced acceptor (R12605, EC 1.3.99.-). Catalysed by protoporphyrinogen IX oxidase: HCH_06247.
(10) Protoporphyrin => Heme. Protoporphyrin + Fe2+ <=> Heme + 2 H+ (R00310, EC 4.98.1.1). Catalysed by protoporphyrin/coproporphyrin ferrochelatase: hemH (HCH_00646).

## Reaction sequence 2
(1) Cob(II)yrinate a,c diamide => Adenosyl cobyrinate a,c diamide. 2 ATP + 2 Cob(II)yrinate a,c diamide + [Reduced NADPH---hemoprotein reductase] <=> 2 Triphosphate + 2 Adenosyl cobyrinate a,c diamide + [Oxidized NADPH---hemoprotein reductase] (R12184, EC 2.5.1.17). Catalysed by cob(I)alamin adenosyltransferase: HCH_01926; cob(I)alamin adenosyltransferase: cobO (HCH_06467).
(2) Adenosyl cobyrinate a,c diamide => Adenosyl cobyrinate hexaamide. Adenosyl cobyrinate a,c diamide + 4 L-Glutamine + 4 ATP + 4 H2O <=> Adenosyl cobyrinate hexaamide + 4 L-Glutamate + 4 Orthophosphate + 4 ADP (R05225, EC 6.3.5.10). Catalysed by adenosylcobyric acid synthase: cobQ (HCH_00962).
(3) Adenosyl cobyrinate hexaamide => Adenosyl cobinamide. ATP + Adenosyl cobyrinate hexaamide + (R)-1-Aminopropan-2-ol <=> ADP + Orthophosphate + Adenosyl cobinamide (R07302, EC 6.3.1.10). Catalysed by cobalamin biosynthesis protein CobC: HCH_06461; adenosylcobinamide-phosphate synthase: cobD (HCH_06462).
(4) Adenosyl cobinamide => Adenosyl cobinamide phosphate. Adenosyl cobinamide + ATP <=> Adenosyl cobinamide phosphate + ADP (R05221, EC 2.7.1.156). Catalysed by adenosylcobinamide kinase / adenosylcobinamide-phosphate guanylyltransferase: cobU (HCH_00963). Alternatively: Adenosyl cobinamide + GTP <=> Adenosyl cobinamide phosphate + GDP (R06558, EC 2.7.1.156). Catalysed by adenosylcobinamide kinase / adenosylcobinamide-phosphate guanylyltransferase: cobU.
* Alternative to steps 3-4: Adenosyl cobyrinate hexaamide => Adenosyl cobinamide phosphate. Adenosyl cobyrinate hexaamide + D-1-Aminopropan-2-ol O-phosphate + ATP <=> Adenosyl cobinamide phosphate + ADP + Orthophosphate (R06529, EC 6.3.1.10). Catalysed by cobalamin biosynthesis protein CobC: HCH_06461; adenosylcobinamide-phosphate synthase: cobD.
(5) Adenosyl cobinamide phosphate => Adenosine-GDP-cobinamide. Adenosyl cobinamide phosphate + GTP <=> Adenosine-GDP-cobinamide + Diphosphate (R05222, EC 2.7.7.62). Catalysed by adenosylcobinamide kinase / adenosylcobinamide-phosphate guanylyltransferase: cobU.
(6) New starting compound: Dimethylbenzimidazole => N1-(5-Phospho-alpha-D-ribosyl)-5,6-dimethylbenzimidazole. Nicotinate D-ribonucleotide + Dimethylbenzimidazole <=> Nicotinate + N1-(5-Phospho-alpha-D-ribosyl)-5,6-dimethylbenzimidazole + H+ (R04148, EC 2.4.2.21). Catalysed by nicotinate-nucleotide--dimethylbenzimidazole phosphoribosyltransferase: cobT (HCH_00964).
(7) N1-(5-Phospho-alpha-D-ribosyl)-5,6-dimethylbenzimidazole => alpha-Ribazole. N1-(5-Phospho-alpha-D-ribosyl)-5,6-dimethylbenzimidazole + H2O <=> alpha-Ribazole + Orthophosphate (R04594, EC 3.1.3.73). Catalysed by alpha-ribazole phosphatase: HCH_00966.
(8) Adenosine-GDP-cobinamide + alpha-Ribazole => Cobamide coenzyme. Cobamide coenzyme + GMP <=> Adenosine-GDP-cobinamide + alpha-Ribazole (R05223, EC 2.7.8.26). Catalysed by adenosylcobinamide-GDP ribazoletransferase: cobS (HCH_00965).

## Reaction sequence 3
(1) Malonyl-[acyl-carrier protein] => Malonyl-[acp] methyl ester. S-Adenosyl-L-methionine + Malonyl-[acyl-carrier protein] <=> S-Adenosyl-L-homocysteine + Malonyl-[acp] methyl ester (R09543, EC 2.1.1.197). Catalysed by malonyl-CoA O-methyltransferase: HCH_05368.
(2) Malonyl-[acp] methyl ester => 3-Ketoglutaryl-[acp] methyl ester. Malonyl-[acp] methyl ester + Malonyl-[acyl-carrier protein] <=> 3-Ketoglutaryl-[acp] methyl ester + CO2 + Acyl-carrier protein (R10115, EC 2.3.1.41). Catalysed by 3-oxoacyl-[acyl-carrier-protein] synthase I: HCH_05705, HCH_06402.
(3) 3-Ketoglutaryl-[acp] methyl ester => 3-Hydroxyglutaryl-[acp] methyl ester. 3-Ketoglutaryl-[acp] methyl ester + NADPH + H+ <=> 3-Hydroxyglutaryl-[acp] methyl ester + NADP+ (R10116, EC 1.1.1.100). Catalysed by 3-oxoacyl-[acyl-carrier protein] reductase: HCH_00126, fabG (HCH_02144), HCH_04617, HCH_05141.
(4) 3-Hydroxyglutaryl-[acp] methyl ester => Enoylglutaryl-[acp] methyl ester. 3-Hydroxyglutaryl-[acp] methyl ester <=> Enoylglutaryl-[acp] methyl ester + H2O (R10117, EC 4.2.1.59). Catalysed by 3-hydroxyacyl-[acyl-carrier-protein] dehydratase: fabZ (HCH_05240).
(5) Enoylglutaryl-[acp] methyl ester => Glutaryl-[acp] methyl ester. Enoylglutaryl-[acp] methyl ester + NADPH + H+ <=> Glutaryl-[acp] methyl ester + NADP+ (R10118, EC 1.3.1.10). Catalysed by enoyl-[acyl-carrier protein] reductase I: HCH_02517.
(6) Glutaryl-[acp] methyl ester => 3-Ketopimeloyl-[acp] methyl ester. Glutaryl-[acp] methyl ester + Malonyl-[acyl-carrier protein] <=> 3-Ketopimeloyl-[acp] methyl ester + CO2 + Acyl-carrier protein (R10119, EC 2.3.1.41). Catalysed by 3-oxoacyl-[acyl-carrier-protein] synthase I: HCH_05705, HCH_06402.
(7) 3-Ketopimeloyl-[acp] methyl ester => 3-Hydroxypimeloyl-[acp] methyl ester. 3-Ketopimeloyl-[acp] methyl ester + NADPH + H+ <=> 3-Hydroxypimeloyl-[acp] methyl ester + NADP+ (R10120, EC 1.1.1.100). Catalysed by 3-oxoacyl-[acyl-carrier protein] reductase: HCH_00126, fabG, HCH_04617, HCH_05141.
(8) 3-Hydroxypimeloyl-[acp] methyl ester => Enoylpimeloyl-[acp] methyl ester. 3-Hydroxypimeloyl-[acp] methyl ester <=> Enoylpimeloyl-[acp] methyl ester + H2O (R10121, EC 4.2.1.59). Catalysed by 3-hydroxyacyl-[acyl-carrier-protein] dehydratase: fabZ.
(9) Enoylpimeloyl-[acp] methyl ester => Pimeloyl-[acyl-carrier protein] methyl ester. Enoylpimeloyl-[acp] methyl ester + NADPH + H+ <=> Pimeloyl-[acyl-carrier protein] methyl ester + NADP+ (R10122, EC 1.3.1.10). Catalysed by enoyl-[acyl-carrier protein] reductase I: HCH_02517.
(10) Pimeloyl-[acyl-carrier protein] methyl ester => Pimeloyl-[acyl-carrier protein]. Pimeloyl-[acyl-carrier protein] methyl ester + H2O <=> Pimeloyl-[acyl-carrier protein] + Methanol (R09725, EC 3.1.1.85). Catalysed by pimeloyl-[acyl-carrier protein] methyl ester esterase: HCH_05369.

## Reaction sequence 4
(1) L-Glutamyl-tRNA(Glu) => (S)-4-Amino-5-oxopentanoate. Reaction R04109 (hemA), as in step 2 of reaction sequence 1.
(2) (S)-4-Amino-5-oxopentanoate => 5-Aminolevulinate. Reaction R02272 (HCH_04831, hemL), as in step 3 of reaction sequence 1.
(3) 5-Aminolevulinate => Porphobilinogen. Reaction R00036 (HCH_00650, HCH_01004), as in step 4 of reaction sequence 1.
(4) Porphobilinogen => Hydroxymethylbilane. Reaction R00084 (hemC), as in step 5 of reaction sequence 1.
(5) Hydroxymethylbilane => Uroporphyrinogen III. Reaction R03165 (HCH_00290), as in step 6 of reaction sequence 1.
(6) Uroporphyrinogen III => Precorrin 2. 2 S-Adenosyl-L-methionine + Uroporphyrinogen III <=> 2 S-Adenosyl-L-homocysteine + Precorrin 2 (R03194, EC 2.1.1.107). Catalysed by uroporphyrin-III C-methyltransferase / precorrin-2 dehydrogenase / sirohydrochlorin ferrochelatase: cysG (HCH_02450); uroporphyrin-III C-methyltransferase: hemX (HCH_00289).
(7) Precorrin 2 => Sirohydrochlorin. Precorrin 2 + NAD+ <=> Sirohydrochlorin + NADH + H+ (R03947, EC 1.3.1.76). Catalysed by uroporphyrin-III C-methyltransferase / precorrin-2 dehydrogenase / sirohydrochlorin ferrochelatase: cysG.
(8) Sirohydrochlorin => Siroheme. Siroheme + 2 H+ <=> Fe2+ + Sirohydrochlorin (R02864, EC 4.99.1.4). Catalysed by uroporphyrin-III C-methyltransferase / precorrin-2 dehydrogenase / sirohydrochlorin ferrochelatase: cysG.

## Reaction sequence 5 (genes listed for only part of it)
(1) GTP => Formamidopyrimidine nucleoside triphosphate. GTP + H2O <=> Formamidopyrimidine nucleoside triphosphate (R00428, EC 3.5.4.16). Catalysed by GTP cyclohydrolase IA: folE (HCH_00527); GTP cyclohydrolase IB: HCH_01706.
(2) Formamidopyrimidine nucleoside triphosphate => 2,5-Diaminopyrimidine nucleoside triphosphate. Formamidopyrimidine nucleoside triphosphate + H2O <=> 2,5-Diaminopyrimidine nucleoside triphosphate + Formate (R05046, EC 3.5.4.16). Catalysed by GTP cyclohydrolase IA: folE; GTP cyclohydrolase IB: HCH_01706.
(3) 2,5-Diaminopyrimidine nucleoside triphosphate <=> 2,5-Diamino-6-(5'-triphosphoryl-3',4'-trihydroxy-2'-oxopentyl)-amino-4-oxopyrimidine (R05048, EC 3.5.4.16). Catalysed by GTP cyclohydrolase IA: folE; GTP cyclohydrolase IB: HCH_01706.
(4) 2,5-Diamino-6-(5'-triphosphoryl-3',4'-trihydroxy-2'-oxopentyl)-amino-4-oxopyrimidine => 7,8-Dihydroneopterin 3'-triphosphate. 7,8-Dihydroneopterin 3'-triphosphate + H2O <=> 2,5-Diamino-6-(5'-triphosphoryl-3',4'-trihydroxy-2'-oxopentyl)-amino-4-oxopyrimidine (R04639, EC 3.5.4.16). Catalysed by GTP cyclohydrolase IA: folE; GTP cyclohydrolase IB: HCH_01706.
(5) 7,8-Dihydroneopterin 3'-triphosphate => Dihydroneopterin phosphate. Reaction R04638. No gene is listed for this step.
(6) Dihydroneopterin phosphate => 7,8-Dihydroneopterin. Reaction R04621. No gene is listed for this step.
* Alternative to steps 5-6: 7,8-Dihydroneopterin 3'-triphosphate => 7,8-Dihydroneopterin. 7,8-Dihydroneopterin 3'-triphosphate + 3 H2O <=> 7,8-Dihydroneopterin + 3 Orthophosphate (R04620, EC 3.1.3.1). Catalysed by alkaline phosphatase: HCH_05826; alkaline phosphatase D: HCH_01191, HCH_04851.
(7) 7,8-Dihydroneopterin => 6-(Hydroxymethyl)-7,8-dihydropterin. 7,8-Dihydroneopterin <=> Glycolaldehyde + 6-(Hydroxymethyl)-7,8-dihydropterin (R03504, EC 4.1.2.25). Catalysed by 7,8-dihydroneopterin aldolase/epimerase/oxygenase: folB (HCH_06268).
(8) 6-(Hydroxymethyl)-7,8-dihydropterin => 6-Hydroxymethyl-7,8-dihydropterin diphosphate. ATP + 6-(Hydroxymethyl)-7,8-dihydropterin <=> AMP + 6-Hydroxymethyl-7,8-dihydropterin diphosphate (R03503, EC 2.7.6.3). Catalysed by 2-amino-4-hydroxy-6-hydroxymethyldihydropteridine diphosphokinase: folK1 (HCH_06263), folK2 (HCH_06267).
(9) From the product of step 7: 6-(Hydroxymethyl)-7,8-dihydropterin => Dihydropteroate. 6-(Hydroxymethyl)-7,8-dihydropterin + 4-Aminobenzoate <=> Dihydropteroate + H2O (R03066, EC 2.5.1.15). Catalysed by dihydropteroate synthase: folP (HCH_01233).
(10) From the product of step 8: 6-Hydroxymethyl-7,8-dihydropterin diphosphate => Dihydropteroate. 6-Hydroxymethyl-7,8-dihydropterin diphosphate + 4-Aminobenzoate <=> Diphosphate + Dihydropteroate (R03067, EC 2.5.1.15). Catalysed by dihydropteroate synthase: folP.
(11) Dihydropteroate => Dihydrofolate. ATP + Dihydropteroate + L-Glutamate <=> ADP + Orthophosphate + Dihydrofolate (R02237, EC 6.3.2.12, 6.3.2.17). Catalysed by dihydrofolate synthase / folylpolyglutamate synthase: folC (HCH_02439).
(12) Dihydrofolate <=> Tetrahydrofolate. Tetrahydrofolate + NAD+ <=> Dihydrofolate + NADH + H+ (R00936, EC 1.5.1.3). Catalysed by dihydrofolate reductase: HCH_05856. Alternatively: Tetrahydrofolate + NADP+ <=> Dihydrofolate + NADPH + H+ (R00939, EC 1.5.1.3). Catalysed by dihydrofolate reductase: HCH_05856.

## Reaction sequence 6
(1) D-Erythrose 4-phosphate <=> 4-Phospho-D-erythronate. D-Erythrose 4-phosphate + NAD+ + H2O <=> 4-Phospho-D-erythronate + NADH + H+ (R01825, EC 1.2.1.72). Catalysed by D-erythrose 4-phosphate dehydrogenase: edp (HCH_01536).
(2) 4-Phospho-D-erythronate <=> 2-Oxo-3-hydroxy-4-phosphobutanoate. 4-Phospho-D-erythronate + NAD+ <=> 2-Oxo-3-hydroxy-4-phosphobutanoate + NADH + H+ (R04210, EC 1.1.1.290). Catalysed by erythronate-4-phosphate dehydrogenase: HCH_02292.
(3) 2-Oxo-3-hydroxy-4-phosphobutanoate <=> O-Phospho-4-hydroxy-L-threonine. O-Phospho-4-hydroxy-L-threonine + 2-Oxoglutarate <=> 2-Oxo-3-hydroxy-4-phosphobutanoate + L-Glutamate (R05085, EC 2.6.1.52). Catalysed by phosphoserine aminotransferase: serC (HCH_04982).
(4) O-Phospho-4-hydroxy-L-threonine => 2-Amino-3-oxo-4-phosphonooxybutyrate. O-Phospho-4-hydroxy-L-threonine + NAD+ <=> 2-Amino-3-oxo-4-phosphonooxybutyrate + NADH + H+ (R05681, EC 1.1.1.262). Catalysed by 4-hydroxythreonine-4-phosphate dehydrogenase: pdxA (HCH_06104).
(5) 2-Amino-3-oxo-4-phosphonooxybutyrate => 3-Amino-2-oxopropyl phosphate. 2-Amino-3-oxo-4-phosphonooxybutyrate <=> 3-Amino-2-oxopropyl phosphate + CO2 (R07406, EC 1.1.1.262). Catalysed by 4-hydroxythreonine-4-phosphate dehydrogenase: pdxA.
(6) 3-Amino-2-oxopropyl phosphate => Pyridoxine phosphate. 3-Amino-2-oxopropyl phosphate + 1-Deoxy-D-xylulose 5-phosphate <=> Pyridoxine phosphate + Orthophosphate + 2 H2O (R05838, EC 2.6.99.2). Catalysed by pyridoxine 5-phosphate synthase: pdxJ (HCH_00130).
(7) Pyridoxine phosphate => Pyridoxal phosphate. Pyridoxine phosphate + Oxygen <=> Hydrogen peroxide + Pyridoxal phosphate (R00278, EC 1.4.3.5). Catalysed by pyridoxamine 5'-phosphate oxidase: pdxH (HCH_04530).

## Reaction sequence 7
(1) UMP <=> UDP. ATP + UMP <=> ADP + UDP (R00158, EC 2.7.4.22). Catalysed by uridylate kinase: pyrH (HCH_05251).
(2) UDP <=> UTP. ATP + UDP <=> ADP + UTP (R00156, EC 2.7.4.6). Catalysed by nucleoside-diphosphate kinase: ndk (HCH_04460).
(3) UTP => CTP. ATP + UTP + Ammonia <=> ADP + Orthophosphate + CTP (R00571, EC 6.3.4.2). Catalysed by CTP synthase: pyrG (HCH_01865). Alternatively: ATP + UTP + L-Glutamine + H2O <=> ADP + Orthophosphate + CTP + L-Glutamate (R00573, EC 6.3.4.2). Catalysed by CTP synthase: pyrG.
(4) CTP <=> CDP. ATP + CDP <=> ADP + CTP (R00570, EC 2.7.4.6). Catalysed by nucleoside-diphosphate kinase: ndk.

## Reaction sequence 8
(1) L-Aspartate => Iminoaspartate. L-Aspartate + Oxygen <=> Iminoaspartate + Hydrogen peroxide (R00481, EC 1.4.3.16). Catalysed by L-aspartate oxidase: nadB (HCH_01789).
(2) Iminoaspartate => Quinolinate. Quinolinate + 2 H2O + Orthophosphate <=> Iminoaspartate + Glycerone phosphate (R04292, EC 2.5.1.72). Catalysed by quinolinate synthase: nadA (HCH_04912).
(3) Quinolinate => Nicotinate D-ribonucleotide. Nicotinate D-ribonucleotide + Diphosphate + CO2 <=> Quinolinate + 5-Phospho-alpha-D-ribose 1-diphosphate (R03348, EC 2.4.2.19). Catalysed by nicotinate-nucleotide pyrophosphorylase (carboxylating): nadC (HCH_01917).
(4) Nicotinate D-ribonucleotide => Deamino-NAD+. ATP + Nicotinate D-ribonucleotide <=> Diphosphate + Deamino-NAD+ (R03005, EC 2.7.7.18). Catalysed by nicotinate-nucleotide adenylyltransferase: nadD (HCH_05846).
(5) Deamino-NAD+ => NAD+. ATP + Deamino-NAD+ + L-Glutamine + H2O <=> AMP + Diphosphate + NAD+ + L-Glutamate (R00257, EC 6.3.5.1). Catalysed by NAD+ synthase (glutamine-hydrolysing): HCH_05923.

## Reaction sequence 9
(1) Pantothenate => D-4'-Phosphopantothenate. ATP + Pantothenate <=> ADP + D-4'-Phosphopantothenate (R03018, EC 2.7.1.33). Catalysed by type III pantothenate kinase: HCH_06233.
(2) D-4'-Phosphopantothenate => (R)-4'-Phosphopantothenoyl-L-cysteine. CTP + D-4'-Phosphopantothenate + L-Cysteine <=> CMP + Diphosphate + (R)-4'-Phosphopantothenoyl-L-cysteine (R04231, EC 6.3.2.5). Catalysed by phosphopantothenoylcysteine decarboxylase / phosphopantothenate---cysteine ligase: coaBC (HCH_01021).
(3) (R)-4'-Phosphopantothenoyl-L-cysteine => Pantetheine 4'-phosphate. (R)-4'-Phosphopantothenoyl-L-cysteine <=> Pantetheine 4'-phosphate + CO2 (R03269, EC 4.1.1.36). Catalysed by phosphopantothenoylcysteine decarboxylase / phosphopantothenate---cysteine ligase: coaBC.
(4) Pantetheine 4'-phosphate => Dephospho-CoA. ATP + Pantetheine 4'-phosphate <=> Diphosphate + Dephospho-CoA (R03035, EC 2.7.7.3). Catalysed by pantetheine-phosphate adenylyltransferase: coaD (HCH_01010).
(5) Dephospho-CoA => CoA. ATP + Dephospho-CoA <=> ADP + CoA (R00130, EC 2.7.1.24). Catalysed by dephospho-CoA kinase: coaE (HCH_05281).

## Reaction sequence 10
(1) Pimeloyl-[acyl-carrier protein] => 8-Amino-7-oxononanoate. Pimeloyl-[acyl-carrier protein] + L-Alanine <=> 8-Amino-7-oxononanoate + Acyl-carrier protein + CO2 (R10124, EC 2.3.1.47). Catalysed by 8-amino-7-oxononanoate synthase: bioF (HCH_05370).
(2) New starting compound: Pimeloyl-CoA => 8-Amino-7-oxononanoate. Pimeloyl-CoA + L-Alanine <=> 8-Amino-7-oxononanoate + CoA + CO2 (R03210, EC 2.3.1.47). Catalysed by 8-amino-7-oxononanoate synthase: bioF.
(3) 8-Amino-7-oxononanoate => 7,8-Diaminononanoate. S-Adenosyl-L-methionine + 8-Amino-7-oxononanoate <=> S-Adenosyl-4-methylthio-2-oxobutanoate + 7,8-Diaminononanoate (R03231, EC 2.6.1.62). Catalysed by adenosylmethionine---8-amino-7-oxononanoate aminotransferase: bioA (HCH_01529).
(4) 7,8-Diaminononanoate => Dethiobiotin. ATP + 7,8-Diaminononanoate + CO2 <=> ADP + Orthophosphate + Dethiobiotin (R03182, EC 6.3.3.3). Catalysed by dethiobiotin synthetase: bioD (HCH_05366).
(5) Dethiobiotin => Biotin. Dethiobiotin + Sulfur donor + 2 S-Adenosyl-L-methionine + 2 e- + 2 H+ <=> Biotin + 2 L-Methionine + 2 5'-Deoxyadenosine (R01078, EC 2.8.1.6). Catalysed by biotin synthase: bioB (HCH_05371).

## Reaction sequence 11
(1) GTP => (8S)-3',8-Cyclo-7,8-dihydroguanosine 5'-triphosphate. GTP + S-Adenosyl-L-methionine + Reduced acceptor <=> (8S)-3',8-Cyclo-7,8-dihydroguanosine 5'-triphosphate + 5'-Deoxyadenosine + L-Methionine + Acceptor (R09394, EC 4.1.99.22). Catalysed by GTP 3',8-cyclase: moaA (HCH_03988), HCH_05868.
(2) (8S)-3',8-Cyclo-7,8-dihydroguanosine 5'-triphosphate => Precursor Z. (8S)-3',8-Cyclo-7,8-dihydroguanosine 5'-triphosphate + H2O <=> Precursor Z + Diphosphate (R11372, EC 4.6.1.17). Catalysed by cyclic pyranopterin monophosphate synthase: moaC (HCH_05870).
(3) Precursor Z => Molybdopterin. Precursor Z + 2 Thiocarboxy-[sulfur-carrier protein] <=> Molybdopterin + 2 Sulfur-carrier protein (R09395, EC 2.8.1.12). Catalysed by molybdopterin synthase catalytic subunit: HCH_05229.
(4) Molybdopterin => Adenylated molybdopterin. ATP + Molybdopterin <=> Diphosphate + Adenylated molybdopterin (R09726, EC 2.7.7.75). Catalysed by molybdopterin adenylyltransferase: HCH_04900.
(5) Adenylated molybdopterin => Molybdoenzyme molybdenum cofactor. Adenylated molybdopterin + Molybdate <=> Molybdoenzyme molybdenum cofactor + AMP + H2O (R09735, EC 2.10.1.1). Catalysed by molybdopterin molybdotransferase: HCH_04899.

## Reaction sequence 12
(1) IMP => N6-(1,2-Dicarboxyethyl)-AMP. GTP + IMP + L-Aspartate <=> GDP + Orthophosphate + N6-(1,2-Dicarboxyethyl)-AMP (R01135, EC 6.3.4.4). Catalysed by adenylosuccinate synthase: purA (HCH_05377).
(2) N6-(1,2-Dicarboxyethyl)-AMP => AMP. N6-(1,2-Dicarboxyethyl)-AMP <=> Fumarate + AMP (R01083, EC 4.3.2.2). Catalysed by adenylosuccinate lyase: purB (HCH_02331).
(3) AMP => ADP. ATP + AMP <=> 2 ADP (R00127, EC 2.7.4.3). Catalysed by adenylate kinase: HCH_01814.
(4) ADP => ATP. ATP + NDP <=> ADP + Nucleoside triphosphate (R00331, EC 2.7.4.6). Catalysed by nucleoside-diphosphate kinase: ndk.

## Reaction sequence 13
(1) Octanoyl-[acp] => [Lipoyl-carrier protein E2]-N6-octanoyl-L-lysine. Octanoyl-[acp] + Lipoyl-carrier protein E2 <=> [Lipoyl-carrier protein E2]-N6-octanoyl-L-lysine + Acyl-carrier protein (R12427, EC 2.3.1.181). Catalysed by lipoyl(octanoyl) transferase: lipB (HCH_05837).
(2) [Lipoyl-carrier protein E2]-N6-octanoyl-L-lysine => Enzyme N6-(dihydrolipoyl)lysine. [Lipoyl-carrier protein E2]-N6-octanoyl-L-lysine + [Fe-S] cluster scaffold protein carrying a [4Fe-4S]2+ cluster + 2 S-Adenosyl-L-methionine + 2 Reduced [2Fe-2S] ferredoxin + 8 H+ <=> Enzyme N6-(dihydrolipoyl)lysine + [Fe-S] cluster scaffold protein + 2 Hydrogen sulfide + 4 Fe2+ + 2 L-Methionine + 2 5'-Deoxyadenosine + 2 Oxidized [2Fe-2S] ferredoxin (R12423, EC 2.8.1.8). Catalysed by lipoyl synthase: lipA (HCH_05836).
(3) From the substrate of step 1: Octanoyl-[acp] => [Glycine cleavage system H]-N6-octanoyl-L-lysine. Octanoyl-[acp] + Glycine cleavage system H <=> [Glycine cleavage system H]-N6-octanoyl-L-lysine + Acyl-carrier protein (R12428, EC 2.3.1.181). Catalysed by lipoyl(octanoyl) transferase: lipB.
(4) [Glycine cleavage system H]-N6-octanoyl-L-lysine => Dihydrolipoylprotein. [Glycine cleavage system H]-N6-octanoyl-L-lysine + [Fe-S] cluster scaffold protein carrying a [4Fe-4S]2+ cluster + 2 S-Adenosyl-L-methionine + 2 Reduced [2Fe-2S] ferredoxin + 8 H+ <=> Dihydrolipoylprotein + [Fe-S] cluster scaffold protein + 2 Hydrogen sulfide + 4 Fe2+ + 2 L-Methionine + 2 5'-Deoxyadenosine + 2 Oxidized [2Fe-2S] ferredoxin (R12424, EC 2.8.1.8). Catalysed by lipoyl synthase: lipA.

## Reaction sequence 14
(1) L-Glutamate => gamma-L-Glutamyl-L-cysteine. ATP + L-Glutamate + L-Cysteine <=> ADP + Orthophosphate + gamma-L-Glutamyl-L-cysteine (R00894, EC 6.3.2.2). Catalysed by glutamate---cysteine ligase: gshA (HCH_06422).
(2) gamma-L-Glutamyl-L-cysteine => Glutathione. ATP + gamma-L-Glutamyl-L-cysteine + Glycine <=> ADP + Orthophosphate + Glutathione (R00497, EC 6.3.2.3). Catalysed by glutathione synthase: gshB (HCH_00547).

## Reaction sequence 15
(1) Uroporphyrinogen III => Precorrin 2. Reaction R03194 (cysG, hemX), as in step 6 of reaction sequence 4.
(2) Precorrin 2 => Sirohydrochlorin. Reaction R03947 (cysG), as in step 7 of reaction sequence 4.
(3) Sirohydrochlorin => Cobalt-sirohydrochlorin. Sirohydrochlorin + Cobalt ion <=> Cobalt-sirohydrochlorin + 2 H+ (R05807, EC 4.99.1.3). Catalysed by sirohydrochlorin cobaltochelatase: HCH_04767, HCH_06472.
(4) Cobalt-sirohydrochlorin => Cobalt-factor III. Cobalt-sirohydrochlorin + S-Adenosyl-L-methionine <=> Cobalt-factor III + S-Adenosyl-L-homocysteine (R05808, EC 2.1.1.151). Catalysed by precorrin-2/cobalt-factor-2 C20-methyltransferase: cobI (HCH_06475).
(5) Cobalt-factor III => Cobalt-precorrin 4. S-Adenosyl-L-methionine + Cobalt-factor III + Reduced acceptor <=> S-Adenosyl-L-homocysteine + Cobalt-precorrin 4 + Acceptor (R11580, EC 2.1.1.272). Catalysed by precorrin-3B C17-methyltransferase / cobalt-factor III methyltransferase: cobJ (HCH_06478).
(6) Cobalt-precorrin 4 => Cobalt-precorrin 5A. Cobalt-precorrin 4 + S-Adenosyl-L-methionine <=> Cobalt-precorrin 5A + S-Adenosyl-L-homocysteine (R05810, EC 2.1.1.271). Catalysed by precorrin-4/cobalt-precorrin-4 C11-methyltransferase: cobM (HCH_06479).
(7) Cobalt-precorrin 5A => Cobalt-precorrin 5B. Cobalt-precorrin 5A + H2O <=> Cobalt-precorrin 5B + Acetaldehyde (R07772, EC 3.7.1.12). Catalysed by cobalt-precorrin 5A hydrolase: cbiG (HCH_06476).
(8) Cobalt-precorrin 5B => Cobalt-precorrin 6. Cobalt-precorrin 5B + S-Adenosyl-L-methionine <=> Cobalt-precorrin 6 + S-Adenosyl-L-homocysteine (R07773, EC 2.1.1.195). Catalysed by cobalt-precorrin-5B (C1)-methyltransferase: cbiD (HCH_06469).

Name of this pathway: Biosynthesis of cofactors - Hahella chejuensis
KEGG pathway hch01240
Class: Pathway map
